Pathway: Nucleotide metabolism - Corticium candelabrum
KEGG pathway cclm01232
Organism: Corticium candelabrum (Eukaryotes > Animals > other Metazoa > Poriferans)
Derived from the reference map by orthology, which does not show that the pathway is active here.
Only part of this genome's gene assignments is listed here.
Class: Pathway map

[Adenine ribonucleotide biosynthesis, IMP => ADP,ATP (module M00049, complete in this genome)]
1. IMP => N6-(1,2-Dicarboxyethyl)-AMP. GTP + IMP + L-Aspartate <=> GDP + Orthophosphate + N6-(1,2-Dicarboxyethyl)-AMP (R01135, EC 6.3.4.4). Catalysed by adenylosuccinate synthase: 134179768.
2. N6-(1,2-Dicarboxyethyl)-AMP => AMP. N6-(1,2-Dicarboxyethyl)-AMP <=> Fumarate + AMP (R01083, EC 4.3.2.2). Catalysed by adenylosuccinate lyase: 134179475.
3. AMP <=> ADP. ATP + AMP <=> 2 ADP (R00127, EC 2.7.4.3). Catalysed by adenylate kinase: 134192379. Alternatively: Nucleoside triphosphate + AMP <=> NDP + ADP (R00333, EC 2.7.4.10). Catalysed by nucleoside-triphosphate--adenylate kinase: 134185542.
4. ADP <=> ATP. Reaction R00331.

[Deoxyribonucleotide biosynthesis, ADP/GDP/CDP/UDP => dATP/dGTP/dCTP/dUTP (module M00053, partly present)]
1. ADP => dADP. dADP + Thioredoxin disulfide + H2O <=> Thioredoxin + ADP (R02017, EC 1.17.4.1). Catalysed by ribonucleoside-diphosphate reductase subunit M1: 134189608; ribonucleoside-diphosphate reductase subunit M2: 134186130.
2. dADP <=> dATP. Reaction R01137.
3. New starting compound: GDP => dGDP. dGDP + Thioredoxin disulfide + H2O <=> GDP + Thioredoxin (R02019, EC 1.17.4.1). Catalysed by ribonucleoside-diphosphate reductase subunit M1: 134189608; ribonucleoside-diphosphate reductase subunit M2: 134186130.
4. dGDP <=> dGTP. Reaction R01857.
5. New starting compound: CDP => dCDP. dCDP + Thioredoxin disulfide + H2O <=> Thioredoxin + CDP (R02024, EC 1.17.4.1). Catalysed by ribonucleoside-diphosphate reductase subunit M1: 134189608; ribonucleoside-diphosphate reductase subunit M2: 134186130.
6. dCDP <=> dCTP. Reaction R02326.
7. New starting compound: UDP <=> dUDP. dUDP + Thioredoxin disulfide + H2O <=> Thioredoxin + UDP (R02018, EC 1.17.4.1). Catalysed by ribonucleoside-diphosphate reductase subunit M1: 134189608; ribonucleoside-diphosphate reductase subunit M2: 134186130.
8. dUDP <=> dUTP. Reaction R02331.

[Pyrimidine ribonucleotide biosynthesis, UMP => UDP/UTP,CDP/CTP (module M00052, partly present)]
1. UMP <=> UDP. ATP + UMP <=> ADP + UDP (R00158, EC 2.7.4.14). Catalysed by UMP-CMP kinase: 134183783.
2. UDP <=> UTP. Reaction R00156.
3. UTP => CTP. ATP + UTP + Ammonia <=> ADP + Orthophosphate + CTP (R00571, EC 6.3.4.2). Catalysed by CTP synthase: 134187381. Alternatively: ATP + UTP + L-Glutamine + H2O <=> ADP + Orthophosphate + CTP + L-Glutamate (R00573, EC 6.3.4.2). Catalysed by CTP synthase: 134187381.
4. CTP <=> CDP. Reaction R00570.

[Further reactions]
  dTMP => dTDP. ATP + dTMP <=> ADP + dTDP (R02094, EC 2.7.4.9). Catalysed by dTMP kinase: 134196551.
  Adenosine => Inosine. Adenosine + H2O <=> Inosine + Ammonia (R01560, EC 3.5.4.4). Catalysed by adenosine deaminase: 134195552.
  Xanthosine 5'-phosphate => GMP. ATP + Xanthosine 5'-phosphate + Ammonia <=> AMP + Diphosphate + GMP (R01230, EC 6.3.5.2). Catalysed by GMP synthase (glutamine-hydrolysing): 134188968.
  Xanthosine 5'-phosphate => GMP. ATP + Xanthosine 5'-phosphate + L-Glutamine + H2O <=> AMP + Diphosphate + GMP + L-Glutamate (R01231, EC 6.3.5.2). Catalysed by GMP synthase (glutamine-hydrolysing): 134188968.
  ADP => AMP. ADP + H2O <=> AMP + Orthophosphate (R00122, EC 3.6.1.5). Catalysed by apyrase: 134186954.
  Adenine <=> AMP. AMP + Diphosphate <=> Adenine + 5-Phospho-alpha-D-ribose 1-diphosphate (R00190, EC 2.4.2.7). Catalysed by adenine phosphoribosyltransferase: 134191859.
  Hypoxanthine => IMP. IMP + Diphosphate <=> Hypoxanthine + 5-Phospho-alpha-D-ribose 1-diphosphate (R01132, EC 2.4.2.8). Catalysed by hypoxanthine phosphoribosyltransferase: 134192774.
  GDP => GMP. GDP + H2O <=> GMP + Orthophosphate (R00328, EC 3.6.1.5, 3.6.1.6). Catalysed by apyrase: 134186954; soluble calcium-activated nucleotidase 1: 134191655; ectonucleoside triphosphate diphosphohydrolase 4: 134182648.
  dGMP => Deoxyguanosine. dGMP + H2O <=> Deoxyguanosine + Orthophosphate (R01968, EC 3.1.3.89). Catalysed by 5'-deoxynucleotidase: 134196004.
  Guanine => GMP. GMP + Diphosphate <=> Guanine + 5-Phospho-alpha-D-ribose 1-diphosphate (R01229, EC 2.4.2.8). Catalysed by hypoxanthine phosphoribosyltransferase: 134192774.
  CDP => CMP. CDP + H2O <=> CMP + Orthophosphate (R00514, EC 3.6.1.5). Catalysed by apyrase: 134186954.
  CMP <=> CDP. ATP + CMP <=> ADP + CDP (R00512, EC 2.7.4.14). Catalysed by UMP-CMP kinase: 134183783.
  Cytidine => Uridine. Cytidine + H2O <=> Uridine + Ammonia (R01878, EC 3.5.4.5). Catalysed by cytidine deaminase: 134187395.
  dCTP => dCMP. dCTP + H2O <=> dCMP + Diphosphate (R01668, EC 3.6.1.12). Catalysed by dCTP diphosphatase: 134181921.
  dUMP => dUDP. ATP + dUMP <=> ADP + dUDP (R02098, EC 2.7.4.9). Catalysed by dTMP kinase: 134196551.
  dUMP => Deoxyuridine. dUMP + H2O <=> Deoxyuridine + Orthophosphate (R02102, EC 3.1.3.89). Catalysed by 5'-deoxynucleotidase: 134196004.
  dCMP => Deoxycytidine. dCMP + H2O <=> Deoxycytidine + Orthophosphate (R01664, EC 3.1.3.89). Catalysed by 5'-deoxynucleotidase: 134196004.
  Deoxycytidine => dCMP. ATP + Deoxycytidine <=> ADP + dCMP (R01666, EC 2.7.1.74). Catalysed by deoxyadenosine/deoxycytidine kinase: 134180201.
  dCMP <=> dCDP. ATP + dCMP <=> ADP + dCDP (R01665, EC 2.7.4.14). Catalysed by UMP-CMP kinase: 134183783.
  Deoxycytidine => Deoxyuridine. Deoxycytidine + H2O <=> Deoxyuridine + Ammonia (R02485, EC 3.5.4.5). Catalysed by cytidine deaminase: 134187395.
  dTMP => Thymidine. dTMP + H2O <=> Thymidine + Orthophosphate (R01569, EC 3.1.3.89). Catalysed by 5'-deoxynucleotidase: 134196004.
  dTDP => dTMP. dTDP + H2O <=> dTMP + Orthophosphate (R02092, EC 3.6.1.5). Catalysed by apyrase: 134186954.
  dTTP => dTDP. dTTP + H2O <=> dTDP + Orthophosphate (R02095, EC 3.6.1.5). Catalysed by apyrase: 134186954.
  dTTP => dTMP. dTTP + H2O <=> dTMP + Diphosphate (R11323, EC 3.6.1.9). Catalysed by ectonucleotide pyrophosphatase/phosphodiesterase family member 1/3: 134194978.
  Adenosine <=> AMP. ATP + Adenosine <=> ADP + AMP (R00185, EC 2.7.1.20). Catalysed by adenosine kinase: 134188704.
  Xanthine => Xanthosine 5'-phosphate. Xanthosine 5'-phosphate + Diphosphate <=> Xanthine + 5-Phospho-alpha-D-ribose 1-diphosphate (R02142, EC 2.4.2.8). Catalysed by hypoxanthine phosphoribosyltransferase: 134192774.
  ATP => ADP. ATP + H2O <=> ADP + Orthophosphate (R00086, EC 3.6.1.5). Catalysed by apyrase: 134186954.
  ATP => AMP. ATP + H2O <=> AMP + Diphosphate (R00087, EC 3.6.1.9). Catalysed by ectonucleotide pyrophosphatase/phosphodiesterase family member 1/3: 134194978.
  GTP => GDP. GTP + H2O <=> GDP + Orthophosphate (R00335, EC 3.6.1.5). Catalysed by apyrase: 134186954.
  GTP => GMP. GTP + H2O <=> GMP + Diphosphate (R00426, EC 3.6.1.9). Catalysed by ectonucleotide pyrophosphatase/phosphodiesterase family member 1/3: 134194978.
  UTP => UDP. UTP + H2O <=> UDP + Orthophosphate (R00159, EC 3.6.1.5). Catalysed by apyrase: 134186954.
  UTP => UMP. UTP + H2O <=> UMP + Diphosphate (R00662, EC 3.6.1.9). Catalysed by ectonucleotide pyrophosphatase/phosphodiesterase family member 1/3: 134194978.
  CTP => CMP. CTP + H2O <=> CMP + Diphosphate (R00515, EC 3.6.1.9). Catalysed by ectonucleotide pyrophosphatase/phosphodiesterase family member 1/3: 134194978.
  CTP => CDP. CTP + H2O <=> CDP + Orthophosphate (R00569, EC 3.6.1.5). Catalysed by apyrase: 134186954.
  XTP => Xanthosine 5'-phosphate. XTP + H2O <=> Xanthosine 5'-phosphate + Diphosphate (R02720, EC 3.6.1.66). Catalysed by XTP/dITP diphosphohydrolase: 134186600.
  dITP => 2'-Deoxyinosine 5'-phosphate. dITP + H2O <=> 2'-Deoxyinosine 5'-phosphate + Diphosphate (R03531, EC 3.6.1.66). Catalysed by XTP/dITP diphosphohydrolase: 134186600.
  2'-Deoxyinosine 5'-phosphate => Deoxyinosine. 2'-Deoxyinosine 5'-phosphate + H2O <=> Deoxyinosine + Orthophosphate (R12958, EC 3.1.3.89). Catalysed by 5'-deoxynucleotidase: 134196004.
  dIDP => 2'-Deoxyinosine 5'-phosphate. dIDP + H2O <=> 2'-Deoxyinosine 5'-phosphate + Orthophosphate (R10235, EC 3.6.1.64). Catalysed by U8 snoRNA-decapping enzyme: 134189503.
  ITP => IDP. ITP + H2O <=> IDP + Orthophosphate (R00719, EC 3.6.1.5). Catalysed by apyrase: 134186954.
  IDP => IMP. IDP + H2O <=> IMP + Orthophosphate (R00961, EC 3.6.1.5, 3.6.1.6, 3.6.1.64). Catalysed by apyrase: 134186954; soluble calcium-activated nucleotidase 1: 134191655; ectonucleoside triphosphate diphosphohydrolase 4: 134182648; U8 snoRNA-decapping enzyme: 134189503.
  dAMP <=> dADP. ATP + dAMP <=> ADP + dADP (R01547, EC 2.7.4.3). Catalysed by adenylate kinase: 134192379.
  dAMP => Deoxyadenosine. dAMP + H2O <=> Deoxyadenosine + Orthophosphate (R02088, EC 3.1.3.89). Catalysed by 5'-deoxynucleotidase: 134196004.
  Deoxyadenosine => dAMP. ATP + Deoxyadenosine <=> ADP + dAMP (R02089, EC 2.7.1.76). Catalysed by deoxyadenosine/deoxycytidine kinase: 134180201.
  Deoxyadenosine => Deoxyinosine. Deoxyadenosine + H2O <=> Deoxyinosine + Ammonia (R02556, EC 3.5.4.4). Catalysed by adenosine deaminase: 134195552.

[Modules complete in this genome]
  Adenine ribonucleotide biosynthesis, IMP => ADP,ATP (M00049)
  Pyrimidine deoxyribonucleotide biosynthesis, UDP => dTTP (M00938)
